TCA cycle V (2-oxoglutarate synthase) in Nostoc punctiforme
Subsystem of Nostoc-punctiforme (paromita98/RECONSTRUCTION-OF-GENOME-SCALE-METABOLIC-MODEL), a genome-scale metabolic model of Nostoc punctiforme. It holds 25 reactions and 6 genes.

1. (S)-malate:NAD+ oxidoreductase, EC 1.1.1.37
   NAD + L-Malate <-> H+ + NADH + Oxaloacetate  (cytosol)
   Genes: NC_010628_1_4950646_4949783
   KEGG R00342; MetaNetX MNXR101439

2. acetyl-CoA:oxaloacetate C-acetyltransferase (thioester-hydrolysing), EC 2.3.3.3, 2.3.3.16, 2.3.3.1, 4.1.3.7
   H2O + Acetyl-CoA + Oxaloacetate -> H+ + CoA + Citrate  (cytosol)
   Genes: NC_010628_1_6942510_6941401
   KEGG R00351; MetaNetX MNXR96920

3. citrate hydroxymutase, EC 4.2.1.3, 4.2.1.4
   Citrate <-> Isocitrate  (cytosol)
   Genes: NC_010628_1_2352457_2355111
   KEGG R01324; MetaNetX MNXR95384

4. Isocitrate:NADP+ oxidoreductase (decarboxylating), EC 1.1.1.42
   NADP + Isocitrate -> CO2 + 2-Oxoglutarate + NADPH  (cytosol)
   Genes: NC_010628_1_6765260_6763857
   KEGG R00267; MetaNetX MNXR100781

5. Isocitrate:NADP+ oxidoreductase (decarboxylating), EC 1.1.1.42
   NADP + Isocitrate <-> H+ + NADPH + Oxalosuccinate  (cytosol)
   Genes: NC_010628_1_6765260_6763857
   KEGG R01899; MetaNetX MNXR105340

6. oxalosuccinate carboxy-lyase (2-oxoglutarate-forming), EC 1.1.1.42
   H+ + Oxalosuccinate -> CO2 + 2-Oxoglutarate  (cytosol)
   Genes: NC_010628_1_6765260_6763857
   KEGG R00268; MetaNetX MNXR105305

7. Isocitrate:NADP+ oxidoreductase, EC 1.1.1.42
   NADP + D-threo-Isocitric acid <-> H+ + NADPH + Oxalosuccinate  (cytosol)
   Genes: NC_010628_1_6765260_6763857

8. Isocitrate:NADP+ oxidoreductase, EC 1.1.1.42
   NADP + D-erythro-Isocitric acid <-> H+ + NADPH + Oxalosuccinate  (cytosol)
   Genes: NC_010628_1_6765260_6763857

9. isocitrate hydro-lyase (cis-aconitate-forming), EC 4.2.1.3, 4.2.1.4
   Isocitrate <-> H2O + cis-Aconitate  (cytosol)
   Genes: NC_010628_1_2352457_2355111
   KEGG R01900; MetaNetX MNXR95387

10. citrate hydro-lyase (cis-aconitate-forming), EC 4.2.1.3, 4.2.1.4
   Citrate <-> H2O + cis-Aconitate  (cytosol)
   Genes: NC_010628_1_2352457_2355111
   KEGG R01325; MetaNetX MNXR95386

11. isocitrate hydro-lyase (cis-aconitate-forming), EC 4.2.1.3, 4.2.1.4
   D-threo-Isocitric acid <-> H2O + cis-Aconitate  (cytosol)
   Genes: NC_010628_1_2352457_2355111

12. isocitrate hydro-lyase (cis-aconitate-forming), EC 4.2.1.3, 4.2.1.4
   D-erythro-Isocitric acid <-> H2O + cis-Aconitate  (cytosol)
   Genes: NC_010628_1_2352457_2355111

13. citrate hydroxymutase, EC 4.2.1.3, 4.2.1.4
   Citrate <-> D-threo-Isocitric acid  (cytosol)
   Genes: NC_010628_1_2352457_2355111

14. Isocitrate:NADP+ oxidoreductase (decarboxylating), EC 1.1.1.42
   NADP + D-threo-Isocitric acid -> CO2 + 2-Oxoglutarate + NADPH  (cytosol)
   Genes: NC_010628_1_6765260_6763857

15. citrate hydroxymutase, EC 4.2.1.3, 4.2.1.4
   Citrate <-> D-erythro-Isocitric acid  (cytosol)
   Genes: NC_010628_1_2352457_2355111

16. Isocitrate:NADP+ oxidoreductase (decarboxylating), EC 1.1.1.42
   NADP + D-erythro-Isocitric acid -> CO2 + 2-Oxoglutarate + NADPH  (cytosol)
   Genes: NC_010628_1_6765260_6763857

17. (S)-malate hydro-lyase (fumarate-forming), EC 4.2.1.2
   L-Malate <-> H2O + Fumarate  (cytosol)
   Genes: NC_010628_1_3176410_3177783
   KEGG R01082; MetaNetX MNXR99705

18. fumarate reductase, EC 1.3.5.1
   Fumarate + Menaquinol 8 -> Succinate + Menaquinone 8  (cytosol)
   Genes: NC_010628_1_3432224_3430503

19. Succinate:CoA ligase (ADP-forming), EC 6.2.1.5
   ATP + CoA + Succinate <-> Phosphate + ADP + Succinyl-CoA  (cytosol)
   KEGG R00405; MetaNetX MNXR104635

20. fumarate reductase complex (i.e. FRD, involved in anaerobic respiration, repressed in aerobic respiration), EC 1.3.5.1
   Succinate + Ubiquinone-8 -> Fumarate + Ubiquinol-8  (cytosol)
   Genes: NC_010628_1_3432224_3430503

21. fumarate reductase, EC 1.3.5.1
   Fumarate + 2-Demethylmenaquinol 8 -> Succinate + 2-Demethylmenaquinone 8  (cytosol)
   Genes: NC_010628_1_3432224_3430503

22. Succinic dehydrogenase, EC 1.3.5.1
   Succinate + Ubiquinone-6 -> Fumarate + Ubiquinol-6  (cytosol)
   Genes: NC_010628_1_3432224_3430503

23. succinate dehydrogenase (menaquinol 7:0 proton), EC 1.3.5.1
   Fumarate [cytosol] + mql7 [extracellular space] <-> Succinate [cytosol] + Menaquinone 7 [extracellular space]
   Genes: NC_010628_1_3432224_3430503

24. succinate dehydrogenase (methylmenaquinol 7: 0proton), EC 1.3.5.1
   Fumarate [cytosol] + methymenaquinol 7 [extracellular space] -> Succinate [cytosol] + methylmenaquinone 7 [extracellular space]
   Genes: NC_010628_1_3432224_3430503

25. Itaconate:CoA ligase (ADP-forming), EC 6.2.1.5
   H+ + ATP + CoA + Itaconate <-> Phosphate + ADP + Itaconyl-CoA  (cytosol)
   KEGG R02404; MetaNetX MNXR100884

Genes: NC_010628_1_6765260_6763857, NC_010628_1_4950646_4949783, NC_010628_1_6942510_6941401, NC_010628_1_3176410_3177783, NC_010628_1_2352457_2355111, NC_010628_1_3432224_3430503